One subsystem of Model Exported from COBRA Toolbox (Ampholyt/ppa-yli-comparison), a genome-scale metabolic model of Yarrowia lipolytica CLIB122: 14 reactions and 7 genes.

1. Pyridoxamine:oxygen oxidoreductase (deaminating), EC 1.4.3.5
   H2O + Oxygen + Pyridoxamine <-> NH3 + Hydrogen peroxide + Pyridoxal  (cytoplasm)
   Genes: YALI0D14322g

2. ATP:pyridoxal 5'-phosphotransferase, EC 2.7.1.35
   ATP + Pyridoxal -> H+ + ADP + Pyridoxal phosphate  (cytoplasm)
   Genes: YALI0A08668g

3. Pyridoxine:NADP+ 4-oxidoreductase, EC 1.1.1.65
   NADP+ + Pyridoxine <-> H+ + NADPH + Pyridoxal  (cytoplasm)
   Genes: YALI0F02013g

4. ATP:pyridoxal 5'-phosphotransferase, EC 2.7.1.35
   ATP + Pyridoxamine -> H+ + ADP + Pyridoxamine phosphate  (cytoplasm)
   Genes: YALI0A08668g

5. Pyridoxamine-5'-phosphate:oxygen oxidoreductase (deaminating), EC 1.4.3.5
   H2O + Oxygen + Pyridoxamine phosphate -> NH3 + Hydrogen peroxide + Pyridoxal phosphate  (cytoplasm)
   Genes: YALI0D14322g

6. O-Phospho-4-hydroxy-L-threonine:2-oxoglutarate aminotransferase, EC 2.6.1.52
   2-Oxoglutarate + O-Phospho-4-hydroxy-L-threonine <-> L-Glutamate + 2-Oxo-3-hydroxy-4-phosphobutanoate  (cytoplasm)
   Genes: YALI0F06468g

7. O-Phospho-4-hydroxy-L-threonine phospho-lyase (adding water), EC 4.2.3.1
   H2O + O-Phospho-4-hydroxy-L-threonine -> Orthophosphate + 4-Hydroxy-L-threonine  (cytoplasm)
   Genes: YALI0F23221g

8. NO NAME
   0.5 Oxygen + 4-Hydroxy-L-threonine + 1-Deoxy-D-xylulose -> 4 H2O + CO2 + Pyridoxine  (cytoplasm)

9. Pyridoxine:oxygen oxidoreductase (deaminating), EC 1.4.3.5
   Oxygen + Pyridoxine -> Hydrogen peroxide + Pyridoxal  (cytoplasm)
   Genes: YALI0D14322g

10. ATP:pyridoxine 5'-phosphotransferase, EC 2.7.1.35
   ATP + Pyridoxine -> H+ + ADP + Pyridoxine phosphate  (cytoplasm)
   Genes: YALI0A08668g

11. Pyridoxine 5-phosphate:oxygen oxidoreductase, EC 1.4.3.5
   Oxygen + Pyridoxine phosphate -> Hydrogen peroxide + Pyridoxal phosphate  (cytoplasm)
   Genes: YALI0D14322g

12. NO NAME
   L-Glutamine + D-Glyceraldehyde 3-phosphate + D-Ribulose 5-phosphate -> H+ + L-Glutamate + 3 H2O + Orthophosphate + Pyridoxal phosphate  (cytoplasm)
   Genes: YALI0E20603g and YALI0C24255g

13. D-erythrose 4-phosphate:NAD+ oxidoreductase
   NAD+ + H2O + D-Erythrose 4-phosphate -> NADH + 2 H+ + 4-Phospho-D-erythronate  (cytoplasm)

14. 4-phospho-D-erythronate:NAD+ 2-oxidoreductase
   NAD+ + 4-Phospho-D-erythronate -> NADH + H+ + 2-Oxo-3-hydroxy-4-phosphobutanoate  (cytoplasm)

Subsystem: Vitamin B6 metabolism